796_or_mb1_mdr_rdr_dp_mb2_lib_bz_fix (JorgeAEP/JorgeEspejel_MasterThesis): Stickland Reaction
Organism: an organism or community that the file does not name
3 reactions and 2 genes.
The model file names no subsystems; reactions are grouped by the subsystem or pathway that their identifiers have in BiGG, VMH, KEGG or MetaCyc, so a group may be only a fragment of its pathway.

- (S)-3-Methyl-2-oxopentanoate + L-Glutamate <-> 2-Oxoglutarate + L-Isoleucine in the cytosol. Branched-chain-amino-acid transaminase, encoded by CPMLCC_02817.
- 2-Oxoglutarate + D-Alanine <-> D-Glutamate + Pyruvate in the cytosol. D-alanine transaminase (EC 2.6.1.21), encoded by CPMLCC_01221.
- (S)-3-Methyl-2-oxopentanoate + CoA + 4 H+ + NAD+ -> CO2 + 2-methylbutanoyl-CoA + NADH in the cytosol. OIVD2E, no gene assigned.